Glycerophospholipid metabolism - Escherichia coli O18:K1 PMV-1 (ExPEC)
KEGG pathway ecoi00564
Organism: Escherichia coli O18:K1 PMV-1 (ExPEC) (Prokaryotes > Bacteria > Enterobacteria > Escherichia)
The steps and any description are KEGG's general ones. This genome's genes are matched to them by orthology.
Class: Metabolism > Lipid metabolism

[Phosphatidylethanolamine (PE) biosynthesis, PA => PS => PE (module M00093, complete in this genome)]
Step 1: Phosphatidate => CDP-diacylglycerol. CTP + Phosphatidate <=> Diphosphate + CDP-diacylglycerol (R01799, EC 2.7.7.41). Catalysed by phosphatidate cytidylyltransferase: cdsA_1 (ECOPMV1_00181), cdsA_2 (ECOPMV1_01557).
Step 2: CDP-diacylglycerol => Phosphatidylserine. CDP-diacylglycerol + L-Serine <=> CMP + Phosphatidylserine (R01800, EC 2.7.8.8). Catalysed by CDP-diacylglycerol---serine O-phosphatidyltransferase: pssA (ECOPMV1_02767).
Step 3: Phosphatidylserine => Phosphatidylethanolamine. Phosphatidylserine <=> Phosphatidylethanolamine + CO2 (R02055, EC 4.1.1.65). Catalysed by phosphatidylserine decarboxylase: psd (ECOPMV1_04623).

[Further reactions]
* 1,2-Diacyl-sn-glycerol => Phosphatidate. ATP + 1,2-Diacyl-sn-glycerol <=> ADP + Phosphatidate (R02240, EC 2.7.1.107). Catalysed by diacylglycerol kinase (ATP): dgkA (ECOPMV1_04423).
* Phosphatidylcholine => 1-Acyl-sn-glycero-3-phosphocholine. Phosphatidylcholine + H2O <=> 1-Acyl-sn-glycero-3-phosphocholine + Fatty acid (R01315, EC 3.1.1.4). Catalysed by phospholipase A1/A2: pldA (ECOPMV1_04159).
* Phosphatidylcholine => 2-Acyl-sn-glycero-3-phosphocholine. Phosphatidylcholine + H2O <=> 2-Acyl-sn-glycero-3-phosphocholine + Fatty acid (R01316, EC 3.1.1.32). Catalysed by phospholipase A1/A2: pldA.
* sn-Glycero-3-phosphocholine => sn-Glycerol 3-phosphate + Choline. sn-Glycero-3-phosphocholine + H2O <=> Choline + sn-Glycerol 3-phosphate (R01030, EC 3.1.4.46). Catalysed by glycerophosphoryl diester phosphodiesterase: glpQ (ECOPMV1_02399), ugpQ (ECOPMV1_03763).
* sn-Glycerol 3-phosphate <=> Glycerone phosphate. sn-Glycerol 3-phosphate + NAD+ <=> Glycerone phosphate + NADH + H+ (R00842, EC 1.1.1.94). Catalysed by glycerol-3-phosphate dehydrogenase (NAD(P)+): gpsA (ECOPMV1_03944).
* 1-Acyl-sn-glycerol 3-phosphate => Phosphatidate. Phosphatidate + CoA <=> 1-Acyl-sn-glycerol 3-phosphate + Acyl-CoA (R02241, EC 2.3.1.51). Catalysed by 1-acyl-sn-glycerol-3-phosphate acyltransferase: plsC (ECOPMV1_03326).
* sn-Glycerol 3-phosphate <=> Glycerone phosphate. sn-Glycerol 3-phosphate + NADP+ <=> Glycerone phosphate + NADPH + H+ (R00844, EC 1.1.1.94). Catalysed by glycerol-3-phosphate dehydrogenase (NAD(P)+): gpsA.
* sn-Glycerol 3-phosphate <=> Glycerone phosphate. sn-Glycerol 3-phosphate + FAD <=> Glycerone phosphate + FADH2 (R00848, EC 1.1.5.3). Catalysed by glycerol-3-phosphate dehydrogenase: glpA (ECOPMV1_02401), glpD (ECOPMV1_03732); glycerol-3-phosphate dehydrogenase subunit B: glpB (ECOPMV1_02402); glycerol-3-phosphate dehydrogenase subunit C: glpC (ECOPMV1_02403).
* sn-Glycerol 3-phosphate => 1-Acyl-sn-glycerol 3-phosphate. sn-Glycerol 3-phosphate + Acyl-CoA <=> 1-Acyl-sn-glycerol 3-phosphate + CoA (R00851, EC 2.3.1.15). Catalysed by glycerol-3-phosphate O-acyltransferase: plsB (ECOPMV1_04422).
* sn-Glycerol 3-phosphate => 1-Acyl-sn-glycerol 3-phosphate. Acyl phosphate + sn-Glycerol 3-phosphate <=> 1-Acyl-sn-glycerol 3-phosphate + Orthophosphate (R12241, EC 2.3.1.275). Catalysed by acyl phosphate:glycerol-3-phosphate acyltransferase: plsY (ECOPMV1_03376).
* Phosphatidylserine => 2-Acyl-sn-glycero-3-phosphoserine. Phosphatidylserine + H2O <=> 2-Acyl-sn-glycero-3-phosphoserine + Fatty acid (R04034, EC 3.1.1.32). Catalysed by phospholipase A1/A2: pldA.
* Ethanolamine <=> Acetaldehyde. Ethanolamine <=> Acetaldehyde + Ammonia (R00749, EC 4.3.1.7). Catalysed by ethanolamine ammonia-lyase large subunit: eutB (ECOPMV1_02641); ethanolamine ammonia-lyase small subunit: eutC (ECOPMV1_02640); ethanolamine utilization protein EutA: ECOPMV1_02642.
* Phosphatidylethanolamine => 1-Acyl-sn-glycero-3-phosphoethanolamine. Phosphatidylethanolamine + H2O <=> 1-Acyl-sn-glycero-3-phosphoethanolamine + Fatty acid (R02053, EC 3.1.1.4). Catalysed by phospholipase A1/A2: pldA.
* sn-Glycero-3-phosphoethanolamine => Ethanolamine + sn-Glycerol 3-phosphate. sn-Glycero-3-phosphoethanolamine + H2O <=> Ethanolamine + sn-Glycerol 3-phosphate (R01470, EC 3.1.4.46). Catalysed by glycerophosphoryl diester phosphodiesterase: glpQ, ugpQ.
* Phosphatidylethanolamine => 2-Acyl-sn-glycero-3-phosphoethanolamine. Phosphatidylethanolamine + H2O <=> 2-Acyl-sn-glycero-3-phosphoethanolamine + Fatty acid (R02054, EC 3.1.1.32). Catalysed by phospholipase A1/A2: pldA.
* 2-Acyl-sn-glycero-3-phosphoethanolamine => Phosphatidylethanolamine. Acyl-[acyl-carrier protein] + 2-Acyl-sn-glycero-3-phosphoethanolamine <=> Acyl-carrier protein + Phosphatidylethanolamine (R04864, EC 2.3.1.40). Catalysed by acyl-[acyl-carrier-protein]-phospholipid O-acyltransferase / long-chain-fatty-acid--[acyl-carrier-protein] ligase: aas (ECOPMV1_03124).
* CDP-diacylglycerol => Phosphatidate. CDP-diacylglycerol + H2O <=> CMP + Phosphatidate (R01797, EC 3.6.1.26). Catalysed by CDP-diacylglycerol pyrophosphatase: cdh (ECOPMV1_04317).
* CDP-diacylglycerol => Phosphatidylglycerophosphate. CDP-diacylglycerol + sn-Glycerol 3-phosphate <=> CMP + Phosphatidylglycerophosphate (R01801, EC 2.7.8.5). Catalysed by CDP-diacylglycerol---glycerol-3-phosphate 3-phosphatidyltransferase: pgsA (ECOPMV1_02002).
* Phosphatidylglycerophosphate => Phosphatidylglycerol. Phosphatidylglycerophosphate + H2O <=> Phosphatidylglycerol + Orthophosphate (R02029, EC 3.1.3.27). Catalysed by phosphatidylglycerophosphatase A: pgpA (ECOPMV1_00404); phosphatidylglycerophosphatase B: pgpB (ECOPMV1_01476); phosphatidylglycerophosphatase C: ECOPMV1_02742.
* Phosphatidylglycerol => Cardiolipin. 2 Phosphatidylglycerol <=> Cardiolipin + Glycerol (R07390, EC 2.7.8.-). Catalysed by cardiolipin synthase A/B: ybhO_1 (ECOPMV1_00792), cls (ECOPMV1_01382).
* Phosphatidylglycerol => Cardiolipin. Phosphatidylglycerol + Phosphatidylethanolamine <=> Cardiolipin + Ethanolamine (R11062, EC 2.7.8.-). Catalysed by cardiolipin synthase C: ybhO_2 (ECOPMV1_01125).

[Other genes on the map]
* ECOPMV1_04163: lysophospholipase L2 [K01048; EC 3.1.1.5]

[Compounds on the reference map, across all species]
Acyl-CoA; L-Serine; Acetaldehyde; sn-Glycerol 3-phosphate; Glycerone phosphate; Choline; Phosphatidylcholine; Ethanolamine; CDP-diacylglycerol; CDP-choline; Phosphatidylglycerol; Ethanolamine phosphate; Phosphatidylethanolamine; Phosphatidate; CDP-glycerol; CDP-ethanolamine; Choline phosphate; sn-Glycerol 1-phosphate; 1,2-Diacyl-sn-glycerol; sn-Glycero-3-phosphocholine; 1-Acyl-sn-glycerol 3-phosphate; 1-Phosphatidyl-D-myo-inositol; N-Methylethanolamine phosphate; sn-Glycero-3-phosphoethanolamine; Phosphatidyl-N-methylethanolamine; Acetylcholine; Phosphatidylserine; Acylglycerone phosphate; 1-Acylglycerophosphoinositol; L-Serine-phosphoethanolamine; Phosphatidylglycerophosphate; 2-Acyl-sn-glycerol 3-phosphate; 1-Acyl-sn-glycero-3-phosphocholine; 2-Acyl-sn-glycero-3-phosphocholine; Phosphatidyl-N-dimethylethanolamine; 1-Acyl-sn-glycero-3-phosphoethanolamine; 3-(O-Geranylgeranyl)-sn-glycerol 1-phosphate; 2,3-Bis-(O-geranylgeranyl)-sn-glycerol 1-phosphate; 2-Acyl-sn-glycero-3-phosphoethanolamine; 2-Acyl-sn-glycero-3-phosphoserine; Aminoacyl-phosphatidylglycerol; Cardiolipin; Triethanolamine; Diethanolamine; Phosphodimethylethanolamine; CDP-2,3-bis-(O-geranylgeranyl)-sn-glycerol; 1-Acyl-sn-glycero-3-phosphoserine; 1-Acyl-sn-glycero-3-phosphoglycerol; Monolysocardiolipin; Diacylglycerylhomoserine; Diacylglyceryl-N,N,N-trimethylhomoserine; 2,3-Bis-(O-geranylgeranyl)-sn-glycero-1-phospho-L-serine; 2,3-Bis-(O-phytanyl)-sn-glycerol 1-phosphate; Heptaprenylglyceryl phosphate; Heptaprenylglycerol; Diacetylheptaprenylglycerol

[Modules complete in this genome]
* Phosphatidylethanolamine (PE) biosynthesis, PA => PS => PE (M00093)

[Related pathways]
* Glycolysis / Gluconeogenesis; Glycine, serine and threonine metabolism; Glycerolipid metabolism; Inositol phosphate metabolism; Ether lipid metabolism; Pyruvate metabolism
